Path2Models BMID000000141941: Nicotinate and nicotinamide metabolism
Organism: Vibrio anguillarum (strain ATCC 68554 / 775)
17 reactions and 16 genes.
The model assigns no subsystems; reactions are grouped by the KEGG pathway of their KEGG reaction, so a group may be only a fragment of its pathway. Arrows are two-way because the pipeline did not curate directions.

reaction | equation | compartment | EC | gene rule | PMID
L-aspartate:oxygen oxidoreductase | H(+) + hydrogen peroxide + Iminoaspartate <=> dioxygen + L-aspartate(1-) | intracellular | 1.4.3.16 | VAA_03782 | -
L-aspartate:NADP+ oxidoreductase (deaminating) | H(+) + H(+) + Iminoaspartate + NADPH <=> L-aspartate(1-) + NADP(+) | intracellular | 1.4.1.21 | VAA_03782 | -
L-aspartate:NAD+ oxidoreductase (deaminating) | H(+) + H(+) + NADH(2-) + Iminoaspartate <=> L-aspartate(1-) + NAD(+) | intracellular | 1.4.1.21 | VAA_03782 | -
deamido-NAD+:ammonia ligase (AMP-forming) | H(+) + diphosphate(3-) + AMP + NAD(+) <=> NH4(+) + ATP + deamido-NAD(2-) | intracellular | 6.3.1.5, 6.3.5.1 | VAA_00908 | -
Deamino-NAD+ nucleotidohydrolase | H2O + deamido-NAD(2-) <=> 2 H(+) + AMP + nicotinate beta-D-ribonucleotide | intracellular | 3.6.1.22, 3.6.1.9 | VAA_00348 | -
Nicotinate-nucleotide:pyrophosphate phosphoribosyltransferase (carboxylating) | 2 H(+) + 5-phosphoribosyl diphosphate + quinolinate(2-) <=> diphosphate(3-) + CO(2) + nicotinate beta-D-ribonucleotide | intracellular | 2.4.2.19 | VAA_00733 | -
Nicotinate D-ribonucleotide phosphohydrolase | nicotinate beta-D-ribonucleotide + H2O <=> beta-D-ribosylnicotinate + phosphate | intracellular | 3.1.3.5 | VAA_00693 or VAA_01644 or VAA_03497 or VAA_3320 | -
Nicotinate D-ribonucleoside:orthophosphate ribosyltransferase | H(+) + nicotinate + alpha-D-ribose 1-phosphate(2-) <=> beta-D-ribosylnicotinate + phosphate | intracellular | 2.4.2.1 | VAA_02913 or VAA_03668 | -
ATP:nicotinamide-nucleotide adenylyltransferase | H(+) + nicotinate beta-D-ribonucleotide + ATP <=> diphosphate(3-) + deamido-NAD(2-) | intracellular | 2.7.7.1, 2.7.7.18 | VAA_00907 | -
Deamido-NAD+:L-glutamine amido-ligase (AMP-forming) | H2O + ATP + deamido-NAD(2-) + L-glutamine zwitterion <=> H(+) + diphosphate(3-) + AMP + NAD(+) + L-glutamate | intracellular | 6.3.1.5, 6.3.5.1 | VAA_00908 | -
NAD+ phosphohydrolase | H2O + NAD(+) <=> 2 H(+) + AMP + beta-nicotinamide D-ribonucleotide | intracellular | 3.6.1.22, 3.6.1.9, 6.5.1.2 | VAA_00348 | -
ATP:nicotinamide-nucleotide adenylyltransferase | H(+) + ATP + beta-nicotinamide D-ribonucleotide <=> diphosphate(3-) + NAD(+) | intracellular | 2.7.7.1, 2.7.7.18 | VAA_00907 | -
ATP:NAD+ 2'-phosphotransferase | H(+) + NADP(+) + ADP <=> ATP + NAD(+) | intracellular | 2.7.1.23 | VAA_01199 or VAA_00462 or VAA_04290 or VAA_04291 | -
NADPH:NAD+ oxidoreductase | NADPH + NAD(+) <=> NADH(2-) + NADP(+) | intracellular | 1.6.1.1, 1.6.1.2 | VAA_00462 or VAA_04290 or VAA_04291 or VAA_01199 | -
Nicotinamide ribonucleotide phosphohydrolase | H2O + beta-nicotinamide D-ribonucleotide <=> beta-nicotinamide D-riboside + phosphate | intracellular | 3.1.3.5 | VAA_00693 or VAA_01644 or VAA_03497 or VAA_3320 | -
N-Ribosylnicotinamide:orthophosphate ribosyltransferase | H(+) + nicotinamide + alpha-D-ribose 1-phosphate(2-) <=> beta-nicotinamide D-riboside + phosphate | intracellular | 2.4.2.1 | VAA_02913 or VAA_03668 | -
glycerone phosphate:iminosuccinate alkyltransferase (cyclizing) | Iminoaspartate + glycerone phosphate <=> 2 H2O + quinolinate(2-) + phosphate | intracellular | 2.5.1.72 | VAA_3150 | -